AGORA2 Enterococcus faecalis B4969: Butanoate metabolism
Organism: Enterococcus faecalis B4969
3 reactions and 2 genes.

1. acetolactate decarboxylase (ACLDC), EC 4.1.1.5
   (S)-2-Acetolactate + H+ -> (R)-Acetoin + CO2  (cytosol)
   Genes: SQS_RS12570

2. acetoin dehydrogenase complex (ACTNDH), EC 2.3.1.190
   (R)-Acetoin + CoA + NAD+ <-> Acetaldehyde + Acetyl-CoA + H+ + NADH  (cytosol)

3. Butyrate kinase, reversible (BUTKr), EC 2.7.2.7
   ATP + Butyrate <-> ADP + Butanoyl phosphate  (cytosol)
   Genes: SQS_RS14725